AAA023J06_SEED_model (joshamilton/Hamilton_acI_2017): Terpenoid backbone biosynthesis
Organism: an organism or community that the file does not name
3 reactions and 1 gene.
The model file names no subsystems; reactions are grouped by the subsystem or pathway that their identifiers have in BiGG, VMH, KEGG or MetaCyc, so a group may be only a fragment of its pathway.

1. Dimethylallyl-diphosphate:isopentenyl-diphosphate, EC 2.5.1.1
   Isopentenyldiphosphate + DMAPP → PPi + Geranyldiphosphate  (cytosol_0)
   Genes: unknown genes and AAA023J06_CDS_1051 and unknown gene

2. Geranyl-diphosphate:isopentenyl-diphosphate geranyltrans-transferase, EC 2.5.1.1
   Isopentenyldiphosphate + Geranyldiphosphate → PPi + Farnesyldiphosphate  (cytosol_0)
   Genes: unknown genes and AAA023J06_CDS_1051 and unknown gene

3. trans,trans-Farnesyl-diphosphate:isopentenyl-diphosphate, EC 2.5.1.29
   Isopentenyldiphosphate + Farnesyldiphosphate → Geranylgeranyl diphosphate + PPi  (cytosol_0)
   Genes: AAA023J06_CDS_1051